Tryptophan metabolism in an organism or community that the file does not name
Subsystem of cleanWorkspace (franciscozorrilla/Chalmers-iGEM2018), a genome-scale metabolic model of an organism or community that the file does not name. It holds 9 reactions and 21 genes.

reaction | equation | compartment | EC | gene rule | PMID
HMR_3164 | crotonyl-CoA + H2O → (S)-3-hydroxybutyryl-CoA | system | 4.2.1.17 | HADHA or ECHS1 or EHHADH | -
HMR_3166 | (S)-3-hydroxybutyryl-CoA + NAD+ → acetoacetyl-CoA + H+ + NADH | system | 1.1.1.211, 1.1.1.35 | EHHADH or HSD17B4 or HSD17B10 or HADHA or HADH | -
HMR_4250 | 2-amino-3-carboxymuconate semialdehyde → H2O + quinolinate | system | - | - | -
HMR_8091 | 3-hydroxy-L-kynurenine → 3-hydroxykynurenamine + CO2 | system | 4.1.1.28 | DDC | -
HMR_8092 | 3-hydroxykynurenamine + oxygen → 4,8-dihydroxyquinoline + H2O2 + ammonium | system | 1.4.3.4 | MAOB or MAOA | -
HMR_8563 | H2O + indole-3-acetaldehyde + NAD+ → H+ + indoleacetate + NADH | system | 1.2.1.3, 1.2.1.4, 1.2.1.5 | ALDH2 or ALDH1B1 or ALDH7A1 or ALDH3A2 or ALDH2 or ALDH1B1 or ALDH9A1 or ALDH7A1 | -
HMR_8564 | AKG + kynurenine → 4-(2-aminophenyl)-2,4-dioxobutanoate + glutamate | system | 2.6.1.7 | AADAT or KYAT3 or KYAT1 | -
HMR_8565 | 4-(2-aminophenyl)-2,4-dioxobutanoate → 4-hydroxy-2-quinolinecarboxylic acid + H2O | system | - | - | -
HMR_8566 | H+ + melatonin + NADPH + oxygen → 6-hydroxymelatonin + H2O + NADP+ | system | 1.14.14.1 | CYP1B1 or CYP1A1 or CYP1A2 or CYP2C19 | -